De Novo Triacylglycerol Biosynthesis TG(22:5(7Z,10Z,13Z,16Z,19Z)/18:1(9Z)/22:5(7Z,10Z,13Z,16Z,19Z)) (SMP0016157, PW017032)

Organism: Homo sapiens
Category: Metabolic

Description:
A triglyceride (TG, triacylglycerol, TAG, or triacylglyceride) is an ester derived from glycerol and three fatty acids. Triglycerides are the main constituents of body fat in humans and other animals, as well as vegetable fat. They are also present in the blood to enable the bidirectional transference of adipose fat and blood glucose from the liver, and are a major component of human skin oils. (Wikipedia) De novo biosynthesis of triglycerides is also known as the phosphatidic acid pathway, and it is mainly associated with the liver and adipose tissue. All membrane-localized enzymes are coloured dark green in the image. First, dihydroxyacetone phosphate (or glycerone phosphate) from glycolysis is used by the cytosolic enzyme glycerol-3-phosphate dehydrogenase [NAD(+)] to synthesize sn-glycerol 3-phosphate. Second, the mitochondrial outer membrane enzyme glycerol-3-phosphate acyltransferase esterifies an acyl-group to the sn-1 position of sn-glycerol 3-phosphate to form 1-acyl-sn-glycerol 3-phosphate (lysophosphatidic acid or LPA). The next three steps are localized to the endoplasmic reticulum membrane. The enzyme 1-acyl-sn-glycerol-3-phosphate acyltransferase converts LPA into phosphatidic acid (1,2-diacyl-sn-glycerol 3-phosphate) by esterifying an acyl-group to the sn-2 position of the glycerol backbone. Next, magnesium-dependent phosphatidate phosphatase catalyzes the conversion of phosphatidic acid into diacylglycerol. Last, the enzyme diacylglycerol O-acyltransferase synthesizes triacylglycerol from diacylglycerol and a fatty acyl-CoA.

Reactions:
1. NADH + Dihydroxyacetone phosphate + Hydrogen Ion => NAD + Glycerol 3-phosphate; catalysed by Glycerol-3-phosphate dehydrogenase [NAD(+)], cytoplasmic (GPD1)
2. Clupanodonoyl-CoA + Glycerol 3-phosphate => Coenzyme A + LPA(22:5(7Z,10Z,13Z,16Z,19Z)/0:0); catalysed by Glycerol-3-phosphate acyltransferase 1, mitochondrial (GPAM)
3. Oleoyl-CoA + LPA(22:5(7Z,10Z,13Z,16Z,19Z)/0:0) => Coenzyme A + PA(22:5(7Z,10Z,13Z,16Z,19Z)/18:1(9Z)); catalysed by 1-acyl-sn-glycerol-3-phosphate acyltransferase alpha (AGPAT1)
4. PA(22:5(7Z,10Z,13Z,16Z,19Z)/18:1(9Z)) + Water => DG(22:5(7Z,10Z,13Z,16Z,19Z)/18:1(9Z)/0:0) + Phosphate; catalysed by Phosphatidate phosphatase LPIN1 (LPIN1)
5. Clupanodonoyl-CoA + DG(22:5(7Z,10Z,13Z,16Z,19Z)/18:1(9Z)/0:0) => Coenzyme A + TG(22:5(7Z,10Z,13Z,16Z,19Z)/18:1(9Z)/22:5(7Z,10Z,13Z,16Z,19Z))[iso3]; catalysed by Diacylglycerol O-acyltransferase 1 (DGAT1)

Linked pathways:
Glycolysis via Dihydroxyacetone phosphate

Proteins:
Glycerol-3-phosphate acyltransferase 1, mitochondrial (GPAM, Q9HCL2); Glycerol-3-phosphate dehydrogenase [NAD(+)], cytoplasmic (GPD1, P21695); 1-acyl-sn-glycerol-3-phosphate acyltransferase alpha (AGPAT1, Q99943); Diacylglycerol O-acyltransferase 1 (DGAT1, O75907); Phosphatidate phosphatase LPIN1 (LPIN1, Q14693)

Metabolites:
Clupanodonoyl-CoA; Coenzyme A; DG(22:5(7Z,10Z,13Z,16Z,19Z)/18:1(9Z)/0:0); Dihydroxyacetone phosphate; Glycerol 3-phosphate; Hydrogen Ion; LPA(22:5(7Z,10Z,13Z,16Z,19Z)/0:0); NAD; NADH; Oleoyl-CoA; PA(22:5(7Z,10Z,13Z,16Z,19Z)/18:1(9Z)); Phosphate; TG(22:5(7Z,10Z,13Z,16Z,19Z)/18:1(9Z)/22:5(7Z,10Z,13Z,16Z,19Z))[iso3]; Water

References:
PMID 18238778, PMID 21873652, PMID 16214399, PMID 8944226, PMID 24549054, PMID 7772607, PMID 14702039, PMID 17974005